Glyoxylate Metabolism in Achromobacter xylosoxidans
Subsystem of Achromobacter xylosoxidans GCF_002192695.1 (cristalzucsd/Achromobacter_xylosoxidans), a genome-scale metabolic model of Achromobacter xylosoxidans. It holds 5 reactions and 4 genes.
The model file names no subsystems; reactions are grouped by the subsystem or pathway that their identifiers have in BiGG, VMH, KEGG or MetaCyc, so a group may be only a fragment of its pathway.

- H+ + Dehydroglycine + H2O -> Glyoxylate + Ammonium in the cytoplasm. Dehydroglycine Hydratase, encoded by G_WP_088138369__46__1 [WP_088138369.1].
- H+ + Glyoxylate + NADH -> Glycolate + NAD+ in the cytoplasm. Glycolate dehydrogenase (NAD) (EC 1.1.1.79, 1.1.1.26, 1.1.1.29), encoded by G_WP_059373023__46__1 [WP_059373023.1].
- H+ + Glyoxylate + NADPH -> Glycolate + NADP+ in the cytoplasm. Glycolate dehydrogenase (NADP) (EC 1.1.1.79), encoded by G_WP_059373023__46__1 [WP_059373023.1].
- H+ + 2 Glyoxylate -> 2-Hydroxy-3-oxopropanoate + CO2 in the cytoplasm. Glyoxalate carboligase (EC 4.1.1.47), encoded by G_WP_088143603__46__1 [WP_088143603.1].
- ATP + (R)-Glycerate -> H+ + 3-Phospho-D-glycerate + ADP in the cytoplasm. Glycerate kinase (EC 2.7.1.31), encoded by G_WP_088138534__46__1 [WP_088138534.1].

Genes: G_WP_059373023__46__1, G_WP_088138369__46__1, G_WP_088143603__46__1, G_WP_088138534__46__1